Pentose phosphate pathway in Escherichia coli BL21
Subsystem of AGORA2 Escherichia coli BL21, a genome-scale metabolic model of Escherichia coli BL21, version 2.01. It holds 26 reactions and 23 genes.

reaction | equation | compartment | EC | gene rule | PMID
5DGLCNR: 5-dehydro-D-gluconate reductase | 5-Dehydro-D-gluconate + proton + Nicotinamide adenine dinucleotide phosphate - reduced <=> D-gluconate + Nicotinamide adenine dinucleotide phosphate | cytosol | 1.1.1.69 | SR36_RS21555 | -
GNK: gluconokinase | ATP + D-gluconate => 6-Phospho-D-gluconate + ADP + proton | cytosol | 2.7.1.12 | SR36_RS21565 or SR36_RS16955 | -
EDD: 6-phosphogluconate dehydratase | 6-Phospho-D-gluconate => 2-Dehydro-3-deoxy-D-gluconate 6-phosphate + Water | cytosol | 4.2.1.12 | 511693.5.1937_2.peg | -
EDA: 2-dehydro-3-deoxy-phosphogluconate aldolase | 2-Dehydro-3-deoxy-D-gluconate 6-phosphate => Glyceraldehyde 3-phosphate + Pyruvate | cytosol | 4.1.2.14 | - | -
DRPAr: 2-Deoxy-D-ribose-5-phosphate acetaldehyde-lyase | 2-deoxy-D-ribose 5-phosphate(2-) <=> Acetaldehyde + Glyceraldehyde 3-phosphate | cytosol | 4.1.2.4 | SR36_RS22285 | -
TALA: Transaldolase | Glyceraldehyde 3-phosphate + Sedoheptulose 7-phosphate <=> D-Erythrose 4-phosphate + D-Fructose 6-phosphate | cytosol | 2.2.1.2 | 511693.5.2476_41.peg or 511693.5.7_41.peg or 511693.5.863_41.peg | -
FBA3: Sedoheptulose 1,7-bisphosphate D-glyceraldehyde-3-phosphate-lyase | Sedoheptulose 1,7-bisphosphate <=> Dihydroxyacetone phosphate + D-Erythrose 4-phosphate | cytosol | 4.1.2.13 | SR36_RS14205 or SR36_RS10320 | -
TKT2: Transketolase | D-Erythrose 4-phosphate + D-xylulose 5-phosphate(2-) <=> D-Fructose 6-phosphate + Glyceraldehyde 3-phosphate | cytosol | 2.2.1.1 | 511693.5.2477_42.peg or 511693.5.2921_42.peg | -
TKT1: Transketolase | alpha-D-Ribose 5-phosphate + D-xylulose 5-phosphate(2-) <=> Glyceraldehyde 3-phosphate + Sedoheptulose 7-phosphate | cytosol | 2.2.1.1 | 511693.5.2477_42.peg or 511693.5.2921_42.peg | -
PFK_3: ATPSedoheptulose 7-phosphate 1-phosphotransferase | ATP + Sedoheptulose 7-phosphate => ADP + proton + Sedoheptulose 1,7-bisphosphate | cytosol | 2.7.1.11 | SR36_RS19725 | -
GND: Phosphogluconate Dehydrogenase | 6-Phospho-D-gluconate + Nicotinamide adenine dinucleotide phosphate => Carbon dioxide + Nicotinamide adenine dinucleotide phosphate - reduced + D-ribulose 5-phosphate(2-) | cytosol | 1.1.1.351, 1.1.1.44 | 511693.5.2054_18.peg | -
RPE: Ribulose 5-Phosphate 3-Epimerase | D-ribulose 5-phosphate(2-) <=> D-xylulose 5-phosphate(2-) | cytosol | 5.1.3.1 | SR36_RS16695 | -
RPI: Ribose-5-Phosphate Isomerase | alpha-D-Ribose 5-phosphate <=> D-ribulose 5-phosphate(2-) | cytosol | 5.3.1.6 | - | -
DRBK: Deoxyribokinase | ATP + 2-deoxy-D-ribose => 2-deoxy-D-ribose 5-phosphate(2-) + ADP + proton | cytosol | 2.7.1.15 | SR36_RS18795 | -
r0570: 2-Deoxy-D-Ribose 1-Phosphate 1, 5-Phosphomutase Ec:5.4.2.7 | 2-Deoxy-D-ribose 1-phosphate <=> 2-deoxy-D-ribose 5-phosphate(2-) | cytosol | 5.4.2.7 | SR36_RS22295 | -
G6PBDH: beta-D-Glucose-6-phosphateNADP+ 1-oxoreductase | beta-D-glucose 6-phosphate + Nicotinamide adenine dinucleotide phosphate <=> 6-phospho-D-glucono-1,5-lactone + proton + Nicotinamide adenine dinucleotide phosphate - reduced | cytosol | 1.1.1.49 | 511693.5.1938_46.peg | -
G6PDH2: glucose 6-phosphate dehydrogenase | D-Glucose 6-phosphate + Nicotinamide adenine dinucleotide phosphate => 6-phospho-D-glucono-1,5-lactone + proton + Nicotinamide adenine dinucleotide phosphate - reduced | cytosol | - | 511693.5.1938_46.peg | -
GLCDepp: Glucose dehydrogenase (ubiquinone-8 as acceptor), periplasmatic | D-glucose [periplasm] + Water [periplasm] + Ubiquinone-8 [cytosol] => D-gluconate [periplasm] + proton [periplasm] + Ubiquinol-8 [cytosol] | several | - | - | -
IDOND: L-idonate 5-dehydrogenase | 5-Dehydro-D-gluconate + proton + Nicotinamide adenine dinucleotide - reduced <=> L-Idonate + Nicotinamide adenine dinucleotide | cytosol | 1.1.1.264 | SR36_RS21560 | -
IDOND2: L-indonate 5-dehydrogenase (NADP) | 5-Dehydro-D-gluconate + proton + Nicotinamide adenine dinucleotide phosphate - reduced => L-Idonate + Nicotinamide adenine dinucleotide phosphate | cytosol | 1.1.1.264 | SR36_RS21560 | -
PPM: Phosphopentomutase | alpha-D-Ribose 1-phosphate <=> alpha-D-Ribose 5-phosphate | cytosol | 5.4.2.-, 5.4.2.2, 5.4.2.7 | SR36_RS22295 | -
PRPPS: Phosphoribosylpyrophosphate Synthetase | ATP + alpha-D-Ribose 5-phosphate <=> AMP + proton + 5-Phospho-alpha-D-ribose 1-diphosphate | cytosol | 2.7.6.1 | SR36_RS06105 | -
RBK: Ribokinase | ATP + D-ribose => ADP + proton + alpha-D-Ribose 5-phosphate | cytosol | 2.7.1.15 | SR36_RS18795 | -
RBK_D: D-Ribulokinase | ATP + D-ribulose => ADP + proton + D-ribulose 5-phosphate(2-) | cytosol | 2.7.1.47 | SR36_RS00335 or SR36_RS13615 | -
RBK_L1: L-ribulokinase (L-ribulose) | ATP + L-Ribulose => ADP + proton + L-Ribulose 5-phosphate | cytosol | 2.7.1.16 | SR36_RS00335 | -
XYLK: Xylulokinase | ATP + D-xylulose => ADP + proton + D-xylulose 5-phosphate(2-) | cytosol | 2.7.1.17 | SR36_RS17655 | -

Genes: SR36_RS21555, SR36_RS18795, SR36_RS22285, 511693.5.1937_2.peg, SR36_RS14205, SR36_RS10320, 511693.5.1938_46.peg, 511693.5.2054_18.peg, SR36_RS21565, SR36_RS16955, SR36_RS21560, SR36_RS19725, SR36_RS22295, SR36_RS06105, SR36_RS00335, SR36_RS13615, SR36_RS16695, 511693.5.2476_41.peg, 511693.5.7_41.peg, 511693.5.863_41.peg, 511693.5.2477_42.peg, 511693.5.2921_42.peg, SR36_RS17655